Pathway: Biotin metabolism - Shewanella sp. W3-18-1
KEGG pathway shw00780
Organism: Shewanella sp. W3-18-1 (Prokaryotes > Bacteria > other Gammaproteobacteria > Shewanella)
The steps and any description are KEGG's general ones. This genome's genes are matched to them by orthology.
Class: Metabolism > Metabolism of cofactors and vitamins

Biotin (vitamin H or vitamin B7) is the essential cofactor of biotin-dependent carboxylases, such as pyruvate carboxylase and acetyl-CoA carboxylase. Mammals cannot synthesize biotin, while in bacteria, fungi, and plants it is synthesized from pimelate thioester through different pathways. In E. coli and many organisms, pimelate thioester is derived from malonyl-ACP. The pathway starts with the methylation to malonyl-ACP methyl ester, followed by the fatty acid chain elongation cycle to form pimeloyl-ACP methyl ester, which is then demethylated to form pimeloyl-ACP. Pimeloyl-ACP is converted to biotin through the final four steps in the biotin bicyclic ring assembly, which are conserved among biotin-producing organisms. In B. subtilis, biotin is derived from pimeloyl-ACP formed by oxidative cleavage of long-chain acyl-ACPs. Some bacteria synthesize biotin from pimeloyl-CoA derived from pimelate. Biotin is covalently attached to biotin-dependent carboxylase by biotin protein ligase, also known as holocarboxylase synthase in mammals, to form an active holocarboxylase. After degradation of the biotinylated carboxylase into biocytin, it is further degraded by biotinidase to release free biotin, which is recycled in holocarboxylase synthesis. Biotin is catabolized by beta-oxidation of the valeric acid side chain or oxidation of sulfur in the heterocyclic ring.

[Biotin biosynthesis, pimeloyl-ACP/CoA => biotin (module M00123, complete in this genome)]
1. Pimeloyl-[acyl-carrier protein] => 8-Amino-7-oxononanoate. Pimeloyl-[acyl-carrier protein] + L-Alanine <=> 8-Amino-7-oxononanoate + Acyl-carrier protein + CO2 (R10124, EC 2.3.1.47). Catalysed by 8-amino-7-oxononanoate synthase: Sputw3181_1664.
2. New starting compound: Pimeloyl-CoA => 8-Amino-7-oxononanoate. Pimeloyl-CoA + L-Alanine <=> 8-Amino-7-oxononanoate + CoA + CO2 (R03210, EC 2.3.1.47). Catalysed by 8-amino-7-oxononanoate synthase: Sputw3181_1664.
3. 8-Amino-7-oxononanoate => 7,8-Diaminononanoate. S-Adenosyl-L-methionine + 8-Amino-7-oxononanoate <=> S-Adenosyl-4-methylthio-2-oxobutanoate + 7,8-Diaminononanoate (R03231, EC 2.6.1.62). Catalysed by adenosylmethionine---8-amino-7-oxononanoate aminotransferase: Sputw3181_1662.
4. 7,8-Diaminononanoate => Dethiobiotin. ATP + 7,8-Diaminononanoate + CO2 <=> ADP + Orthophosphate + Dethiobiotin (R03182, EC 6.3.3.3). Catalysed by dethiobiotin synthetase: Sputw3181_1666.
5. Dethiobiotin => Biotin. Dethiobiotin + Sulfur donor + 2 S-Adenosyl-L-methionine + 2 e- + 2 H+ <=> Biotin + 2 L-Methionine + 2 5'-Deoxyadenosine (R01078, EC 2.8.1.6). Catalysed by biotin synthase: Sputw3181_1663.

[Pimeloyl-ACP biosynthesis, BioC-BioH pathway, malonyl-ACP => pimeloyl-ACP (module M00572, partly present)]
1. Malonyl-[acyl-carrier protein] => Malonyl-[acp] methyl ester. S-Adenosyl-L-methionine + Malonyl-[acyl-carrier protein] <=> S-Adenosyl-L-homocysteine + Malonyl-[acp] methyl ester (R09543, EC 2.1.1.197). Catalysed by malonyl-CoA O-methyltransferase: Sputw3181_1665.
2. Malonyl-[acp] methyl ester => 3-Ketoglutaryl-[acp] methyl ester. Malonyl-[acp] methyl ester + Malonyl-[acyl-carrier protein] <=> 3-Ketoglutaryl-[acp] methyl ester + CO2 + Acyl-carrier protein (R10115, EC 2.3.1.179, 2.3.1.41). Catalysed by 3-oxoacyl-[acyl-carrier-protein] synthase I: Sputw3181_0288, Sputw3181_1563; 3-oxoacyl-[acyl-carrier-protein] synthase II: Sputw3181_0285, Sputw3181_2438.
3. 3-Ketoglutaryl-[acp] methyl ester => 3-Hydroxyglutaryl-[acp] methyl ester. 3-Ketoglutaryl-[acp] methyl ester + NADPH + H+ <=> 3-Hydroxyglutaryl-[acp] methyl ester + NADP+ (R10116, EC 1.1.1.100). Catalysed by 3-oxoacyl-[acyl-carrier protein] reductase: Sputw3181_2440, Sputw3181_0286, Sputw3181_2698, Sputw3181_1385.
4. 3-Hydroxyglutaryl-[acp] methyl ester => Enoylglutaryl-[acp] methyl ester. 3-Hydroxyglutaryl-[acp] methyl ester <=> Enoylglutaryl-[acp] methyl ester + H2O (R10117, EC 4.2.1.59). Catalysed by 3-hydroxyacyl-[acyl-carrier-protein] dehydratase: Sputw3181_2744.
5. Enoylglutaryl-[acp] methyl ester => Glutaryl-[acp] methyl ester. Reaction R10118. No gene is listed for this step.
6. Glutaryl-[acp] methyl ester => 3-Ketopimeloyl-[acp] methyl ester. Glutaryl-[acp] methyl ester + Malonyl-[acyl-carrier protein] <=> 3-Ketopimeloyl-[acp] methyl ester + CO2 + Acyl-carrier protein (R10119, EC 2.3.1.179, 2.3.1.41). Catalysed by 3-oxoacyl-[acyl-carrier-protein] synthase I: Sputw3181_0288, Sputw3181_1563; 3-oxoacyl-[acyl-carrier-protein] synthase II: Sputw3181_0285, Sputw3181_2438.
7. 3-Ketopimeloyl-[acp] methyl ester => 3-Hydroxypimeloyl-[acp] methyl ester. 3-Ketopimeloyl-[acp] methyl ester + NADPH + H+ <=> 3-Hydroxypimeloyl-[acp] methyl ester + NADP+ (R10120, EC 1.1.1.100). Catalysed by 3-oxoacyl-[acyl-carrier protein] reductase: Sputw3181_2440, Sputw3181_0286, Sputw3181_2698, Sputw3181_1385.
8. 3-Hydroxypimeloyl-[acp] methyl ester => Enoylpimeloyl-[acp] methyl ester. 3-Hydroxypimeloyl-[acp] methyl ester <=> Enoylpimeloyl-[acp] methyl ester + H2O (R10121, EC 4.2.1.59). Catalysed by 3-hydroxyacyl-[acyl-carrier-protein] dehydratase: Sputw3181_2744.
9. Enoylpimeloyl-[acp] methyl ester => Pimeloyl-[acyl-carrier protein] methyl ester. Reaction R10122. No gene is listed for this step.
10. Pimeloyl-[acyl-carrier protein] methyl ester => Pimeloyl-[acyl-carrier protein]. Pimeloyl-[acyl-carrier protein] methyl ester + H2O <=> Pimeloyl-[acyl-carrier protein] + Methanol (R09725, EC 3.1.1.85). Catalysed by pimeloyl-[acyl-carrier protein] methyl ester esterase: Sputw3181_0112.

[Further reactions]
  8-Amino-7-(carboxyamino)nonanoate => Dethiobiotin. 8-Amino-7-(carboxyamino)nonanoate + ATP <=> Dethiobiotin + ADP + Orthophosphate (R12934, EC 6.3.3.3). Catalysed by dethiobiotin synthetase: Sputw3181_1666.
  Biotin => Biotinyl-5'-AMP. ATP + Biotin <=> Diphosphate + Biotinyl-5'-AMP (R01074, EC 6.3.4.15). Catalysed by BirA family transcriptional regulator, biotin operon repressor / biotin---[acetyl-CoA-carboxylase] ligase: Sputw3181_0140.
  Biotinyl-5'-AMP => Holo-[carboxylase]. Biotinyl-5'-AMP + Apo-[carboxylase] <=> AMP + Holo-[carboxylase] (R05145, EC 6.3.4.15). Catalysed by BirA family transcriptional regulator, biotin operon repressor / biotin---[acetyl-CoA-carboxylase] ligase: Sputw3181_0140.

[Compounds on the reference map, across all species]
L-Lysine; Urea; Biotin; Acyl-[acyl-carrier protein]; 7,8-Diaminononanoate; Pimeloyl-CoA; 8-Amino-7-oxononanoate; Malonyl-[acyl-carrier protein]; Biotinyl-CoA; Dethiobiotin; Pimelate; Biocytin; Biotinyl-5'-AMP; Holo-[carboxylase]; Malonyl-[acp] methyl ester; Pimeloyl-[acyl-carrier protein]; Pimeloyl-[acyl-carrier protein] methyl ester; 3-Ketoglutaryl-[acp] methyl ester; 3-Hydroxyglutaryl-[acp] methyl ester; Enoylglutaryl-[acp] methyl ester; Glutaryl-[acp] methyl ester; 3-Ketopimeloyl-[acp] methyl ester; 3-Hydroxypimeloyl-[acp] methyl ester; Enoylpimeloyl-[acp] methyl ester; Bisnorbiotin; Tetranorbiotin; Biotin sulfoxide; Biotin sulfone

[Modules complete in this genome]
  Biotin biosynthesis, pimeloyl-ACP/CoA => biotin (M00123)
